Riboflavin Metabolism in Pseudomonas putida KT2440
Subsystem of Pp12_14_07_ (auz107/DS_Lab), a genome-scale metabolic model of Pseudomonas putida KT2440. It holds 9 reactions and 9 genes.

- D-Ribulose 5-phosphate → 3,4-dihydroxy-2-butanone 4-phosphate + Formate + H+ in the cytoplasm. 3,4-Dihydroxy-2-butanone-4-phosphate synthase (EC 4.1.99.12), encoded by PP_0530 or PP_0516 or PP_3813.
- 4-(1-D-Ribitylamino)-5-aminouracil + 3,4-dihydroxy-2-butanone 4-phosphate → 6,7-Dimethyl-8-(1-D-ribityl)lumazine + 2 H2O + Phosphate in the cytoplasm. riboflavin synthase (EC 2.5.1.78, 2.5.1.9), encoded by PP_0517.
- 2 6,7-Dimethyl-8-(1-D-ribityl)lumazine → 4-(1-D-Ribitylamino)-5-aminouracil + Riboflavin in the cytoplasm. riboflavin synthase (EC 2.5.1.9), encoded by PP_0515.
- ATP + Riboflavin → ADP + FMN + H+ in the cytoplasm. riboflavin kinase (EC 2.7.1.26), encoded by PP_0602.
- ATP + FMN + H+ → FAD + Diphosphate in the cytoplasm. FMN adenylyltransferase (EC 2.7.7.2), encoded by PP_0602.
- GTP + 3 H2O → 2,5-Diamino-6-hydroxy-4-(5'-phosphoribosylamino)-pyrimidine + Formate + 2 H+ + Diphosphate in the cytoplasm. GTP cyclohydrolase II, encoded by PP_0522 or PP_0516 or PP_3813.
- 2,5-Diamino-6-hydroxy-4-(5'-phosphoribosylamino)-pyrimidine + H+ + H2O → 5-Amino-6-(5'-phosphoribosylamino)uracil + Ammonium in the cytoplasm. diaminohydroxyphosphoribosylaminopyrimidine deaminase, encoded by PP_0514.
- 5-Amino-6-(5'-phosphoribosylamino)uracil + H+ + NADPH → 5-Amino-6-(5'-phosphoribitylamino)uracil + NADP+ in the cytoplasm. 5-amino-6-(5-phosphoribosylamino)uracil reductase (EC 1.1.1.193), encoded by PP_0514.
- 5-Amino-6-(5'-phosphoribitylamino)uracil + H2O → 4-(1-D-Ribitylamino)-5-aminouracil + Phosphate in the cytoplasm. pyrimidine phosphatase (EC 3.1.3.-, 3.1.3.104), encoded by PP_4565.

Genes: PP_0514, PP_0530, PP_0516, PP_3813, PP_0602, PP_0522, PP_4565, PP_0517, PP_0515